A KEGG organism pathway
Organism: Alteromonas australica DE170 (Prokaryotes > Bacteria > other Gammaproteobacteria > Alteromonas)
Genes are placed on KEGG's reference pathway by orthology. The organism may not use every step.

[Reaction sequence 1 (genes listed for only part of it)]
1. L-Valine <=> 3-Methyl-2-oxobutanoic acid. L-Valine + 2-Oxoglutarate <=> 3-Methyl-2-oxobutanoic acid + L-Glutamate (R01214, EC 2.6.1.42). Catalysed by branched-chain amino acid aminotransferase: EP12_18895.
2. 3-Methyl-2-oxobutanoic acid => 2-Dehydropantoate. 5,10-Methylenetetrahydrofolate + 3-Methyl-2-oxobutanoic acid + H2O <=> Tetrahydrofolate + 2-Dehydropantoate (R01226, EC 2.1.2.11). Catalysed by 3-methyl-2-oxobutanoate hydroxymethyltransferase: panB (EP12_17865).
3. 2-Dehydropantoate <=> (R)-Pantoate. Reaction R02472. No gene is listed for this step.
4. New starting compound: L-Aspartate => beta-Alanine. Reaction R00489. No gene is listed for this step.
5. (R)-Pantoate + beta-Alanine => Pantothenate. ATP + (R)-Pantoate + beta-Alanine <=> AMP + Diphosphate + Pantothenate (R02473, EC 6.3.2.1). Catalysed by pantoate--beta-alanine ligase: EP12_17870.

[Further reactions]
* D-4'-Phosphopantothenate => (R)-4'-Phosphopantothenoyl-L-cysteine. CTP + D-4'-Phosphopantothenate + L-Cysteine <=> CMP + Diphosphate + (R)-4'-Phosphopantothenoyl-L-cysteine (R04231, EC 6.3.2.5). Catalysed by phosphopantothenoylcysteine decarboxylase / phosphopantothenate---cysteine ligase: EP12_00260.
* (R)-4'-Phosphopantothenoyl-L-cysteine => Pantetheine 4'-phosphate. (R)-4'-Phosphopantothenoyl-L-cysteine <=> Pantetheine 4'-phosphate + CO2 (R03269, EC 4.1.1.36). Catalysed by phosphopantothenoylcysteine decarboxylase / phosphopantothenate---cysteine ligase: EP12_00260.
* Dephospho-CoA => CoA. ATP + Dephospho-CoA <=> ADP + CoA (R00130, EC 2.7.1.24). Catalysed by dephospho-CoA kinase: coaE (EP12_14920).
* 3-Aminopropanal => beta-Alanine. 3-Aminopropanal + NAD+ + H2O <=> beta-Alanine + NADH + H+ (R00904, EC 1.2.1.3). Catalysed by aldehyde dehydrogenase (NAD+): EP12_02740.
* Pantetheine 4'-phosphate <=> Dephospho-CoA. Dephospho-CoA + H2O <=> Pantetheine 4'-phosphate + AMP (R03036, EC 3.6.1.9). Catalysed by nucleoside triphosphate diphosphatase: EP12_03820.
* CoA + Apo-[acyl-carrier protein] => Acyl-carrier protein + Adenosine 3',5'-bisphosphate. CoA + Apo-[acyl-carrier protein] <=> Adenosine 3',5'-bisphosphate + Acyl-carrier protein (R01625, EC 2.7.8.7). Catalysed by holo-[acyl-carrier protein] synthase: EP12_03805.
* Acyl-carrier protein => Pantetheine 4'-phosphate + Apo-[acyl-carrier protein]. Acyl-carrier protein + H2O <=> Pantetheine 4'-phosphate + Apo-[acyl-carrier protein] (R01623, EC 3.1.4.14). Catalysed by acyl carrier protein phosphodiesterase: EP12_12570.
* Pyruvate => (S)-2-Acetolactate. (S)-2-Acetolactate + CO2 <=> 2 Pyruvate (R00226, EC 2.2.1.6). Catalysed by acetolactate synthase I/II/III large subunit: EP12_02595; acetolactate synthase I/III small subunit: ilvH (EP12_02600).
* 3-Ureidopropionate => beta-Alanine. 3-Ureidopropionate + H2O <=> beta-Alanine + CO2 + Ammonia (R00905, EC 3.5.1.6). Catalysed by beta-ureidopropionase / N-carbamoyl-L-amino-acid hydrolase: EP12_00595, EP12_18750.

Name of this pathway: Pantothenate and CoA biosynthesis - Alteromonas australica DE170
KEGG pathway aaus00770
Class: Metabolism > Metabolism of cofactors and vitamins
